Reactions with no subsystem in Bifidobacterium adolescentis ATCC 15703
Subsystem of Generated by homology with MetaCyc database (JunGeng/Microbiota-D3), a genome-scale metabolic model of Bifidobacterium adolescentis ATCC 15703. It holds 213 reactions and 166 genes.

- Nucleoside-3-5-bisphosphate + H2O → Nucleoside-Monophosphates + phosphate in the system. 3',5'-nucleoside bisphosphate phosphatase (EC 3.1.3.97), encoded by BAD_RS06175.
- L-glyceraldehyde 3-phosphate + H2O → L-glyceraldehyde + phosphate in the system. L-glyceraldehyde 3-phosphate phosphatase, encoded by phoA.
- glycerone phosphate + H2O → dihydroxyacetone + phosphate in the system. glycerone phosphate phosphatase, encoded by phoA.
- 3-O-beta-D-galactopyranosyl-D-arabinose + H2O → aldehydo-D-arabinose + beta-D-galactopyranose in the system. galactoside-arabinose galactohydrolase, encoded by bgaC or BAD_RS08455.
- 5-methoxycarbonylmethoxyU34-tRNA + S-Adenosyl-L-methionine → S-adenosyl-L-homocysteine + H+ + a 5-(methoxycarbonylmethoxy)-2'-O-methyluridine34 in tRNA in the system. tRNA (5-methoxycarbonylmethoxyuridine)-ribose methyltransferase, encoded by BAD_RS07010.
- 5-nitro benzisoxazole → 2-cyano-4-nitrophenol in the system. Kemp eliminase, encoded by BAD_RS01405. PMID 21332126.
- isobutanal + NADPH + H+ → isobutanol + NADP+ in the system. isobutyraldehyde reductase, encoded by BAD_RS07375.
- glycerol 2-phosphate + H2O → glycerol + phosphate in the system. glycerol-2-phosphate phosphatase;glycerol-2-phosphatase (EC 3.1.3.19), encoded by phoA.
- ITP + H2O → IMP + diphosphate + H+ in the system. inosine triphosphate pyrophosphatase (EC 3.6.1.66, 3.6.1.9), encoded by BAD_RS01210.
- GTP + H2O → GDP + H+ + phosphate in the system. GTPase;GTP triphosphatase;GTP phosphatase;GTP phosphohydrolase;GTPase, ribosome-stimulated (EC 3.6.5.1, 3.6.5.2, 3.6.5.3, 3.6.5.4, 3.6.5.5, 3.6.5.6, 3.6.1.15), encoded by tuf or era or typA or lepA or der or hflX.
- ATP + sucrose ⇌ ADP + sucrose 6G-phosphate + H+ in the system. sucrose kinase, encoded by BAD_RS08295. PMID 21931163.
- L-glyceraldehyde 3-phosphate + NADPH + H+ → sn-glycerol 3-phosphate + NADP+ in the system. L-glyceraldehyde 3-phosphate reductase, encoded by BAD_RS04675.
- alpha-lactose ⇌ allolactose in the system. beta-galactosidase, encoded by bgaC or BAD_RS08455.
- dCMP + H2O → 2'-deoxycytidine + phosphate in the system. dCMP phosphatase;dCMP phosphohydrolase (EC 3.1.3.89), encoded by phoA.
- FMN + H2O → phosphate + riboflavin in the system. FMN phosphatase (EC 3.1.3.102), encoded by phoA.
- D-gluconate 6-phosphate + H2O → D-gluconate + phosphate in the system. 6-phosphogluconate phosphatase;gluconate 6-phosphate phosphatase;6-phospho D-gluconate phosphatase, encoded by phoA.
- acetyl-CoA + Beta-D-Galactosides → 6-Acetyl-Beta-D-Galactosides + CoA in the system. galactoside O-acetyltransferase (EC 2.3.1.18), encoded by BAD_RS02285.
- 4-nitrobenzaldehyde + NADPH + H+ → 4-nitrobenzyl alcohol + NADP+ in the system. 4-nitrobenzaldehyde reductase (EC 1.1.1.91), encoded by BAD_RS06050.
- NADH + H2O → AMP + reduced beta-nicotinamide D-ribonucleotide + 2 H+ in the system. NADH pyrophosphatase (EC 3.6.1.22), encoded by nudC.
- cyclic di-3',5'-guanylate + H2O → 5'-phosphoguanylyl(3'rarr5')guanosine + H+ in the system. c-di-GMP phosphodiesterase;cyclic di-GMP phosphodiesterase (EC 3.1.4.52), encoded by BAD_RS02145.
- -Gln- + S-Adenosyl-L-methionine → S-adenosyl-L-homocysteine + H+ + N(5)-methyl-L-glutamine residue in the system. protein-(glutamine-N5) methyltransferase (EC 2.1.1.297), encoded by prmC.
- General-Protein-Substrates + H2O → 2 H+ + 2 C-terminal proteinogenic amino-acid residue in the system. serine endoprotease, encoded by BAD_RS00295.
- 3-sulfino-L-alanine + H2O → L-alanine + H+ + sulfite in the system. cysteine sulfinate desulfinase, encoded by BAD_RS03800.
- 2'-deoxyuridine in DNA + H2O → DNA with removed adenine mismatch leaving an AP site + uracil in the system. uracil-DNA glycosylase (EC 3.2.2.27), encoded by BAD_RS08995.
- Cytidine-In-Single-Stranded-DNAs + S-Adenosyl-L-methionine → 5-Methylcytosine-DNA + S-adenosyl-L-homocysteine + H+ in the system. DNA-cytosine methyltransferase;DNA (cytosine-5) methyltransferase (EC 2.1.1.37), encoded by dcm.
- ethyl-2-methylacetoacetate + NADPH + H+ → ethyl-(2R)-methyl-(3S)-hydroxybutanoate + NADP+ in the system. beta-keto ester reductase, encoded by BAD_RS07375. PMID 11934293, 9811658, 10427017.
- H2O + XTP → diphosphate + H+ + XMP in the system. xanthosine triphosphate pyrophosphatase (EC 3.6.1.66), encoded by BAD_RS01210.
- ammonium + ATP + XMP → AMP + GMP + diphosphate + 2 H+ in the system. xanthosine-5'-phosphate:ammonia ligase (AMP-forming), encoded by guaA.
- dITP + H2O → dIMP + diphosphate + H+ in the system. deoxyinosine triphosphate pyrophosphatase (EC 3.6.1.66), encoded by BAD_RS01210.
- cysteamine S-phosphate + H2O → cysteamine + phosphate in the system. cysteamine S-phosphate phosphatase, encoded by phoA.
- adenosine 2'-monophosphate + H2O → adenosine + phosphate in the system. 2'AMP phosphatase, encoded by phoA.
- guanosine 2'-monophosphate + H2O → guanosine + phosphate in the system. 2'GMP phosphatase, encoded by phoA.
- cytidine 2'-monophosphate + H2O → cytidine + phosphate in the system. 2'CMP phosphatase, encoded by phoA.
- uridine 2'-monophosphate + H2O → phosphate + uridine in the system. 2'UMP phosphatase, encoded by phoA.
- ribose-5-phosphate + H2O → aldehydo-D-ribose + phosphate in the system. ribose 5-phosphate phosphatase, encoded by phoA.
- L-threonine 3-O-phosphate + H2O → phosphate + L-threonine in the system. L-threonine O-3-phosphate phosphatase, encoded by phoA.
- dAMP + H2O → 2'-deoxyadenosine + phosphate in the system. dAMP phosphohydrolase;dAMP phosphatase (EC 3.1.3.89), encoded by phoA. PMID 15489502.
- dGMP + H2O → 2'-deoxyguanosine + phosphate in the system. dGMP 5'-phosphate phosphohydrolase;dGMP phosphatase (EC 3.1.3.89), encoded by phoA. PMID 15489502.
- adenosine 3'-monophosphate + H2O → adenosine + phosphate in the system. adenosine 3' nucleotidase;adenosine 3'-phosphate phosphohydrolase;3'AMP phosphatase (EC 3.1.3.6), encoded by phoA. PMID 15489502.
- uridine 3'-monophosphate + H2O → phosphate + uridine in the system. uridine 3' nucleotidase;3'UMP phosphatase (EC 3.1.3.6), encoded by phoA. PMID 2158995.
- cytidine-3'-monophosphate + H2O → cytidine + phosphate in the system. cytidine 3' nucleotidase;3'CMP phosphatase;cytidine 3'-phosphate phosphohydrolase (EC 3.1.3.6), encoded by phoA. PMID 15489502.
- beta-L-arabinofuranosyl-(1rarr2)-beta-L-arabinofuranose + H2O → 2 beta-L-arabinofuranose in the system. beta-L-arabinofuranosidase (EC 3.2.1.185), encoded by BAD_RS08030. PMID 21914802.
- ATP + H2O → ADP + H+ + phosphate in the system. ATPase;ATP phosphatase;ATP triphosphatase (EC 3.6.1.15, 3.6.1.3), encoded by ychF.
- L-aspartate → D-aspartate in the system. aspartate racemase (EC 5.1.1.13), encoded by BAD_RS05775.
- ATP + D-aspartate + ditrans,octacis-undecaprenyldiphospho-N-acetyl-(N-acetyl-beta-D-glucosaminyl)muramoyl-L-alanyl-gamma-D-glutamyl-L-lysyl-D-alanyl-D-alanine → ADP + ditrans,octacis-undecaprenyldiphospho-N-acetyl-(N-acetylglucosaminyl)muramoyl-L-alanyl-gamma-D-glutamyl-N-(beta-D-asparatyl)-L-lysyl-D-alanyl-D-alanine + H+ + phosphate in the system. undecaprenyl-pyrophosphoryl-MurNAc-(pentapeptide)-N-acetylglucosamine:D-aspartate ligase (EC 6.3.1.12), encoded by BAD_RS05770.
- Orthophosphoric-Monoesters + H2O → Alcohols + phosphate in the system. alkaline phosphatase (EC 3.1.3.1), encoded by phoA.
- NAD+ + Primary-Alcohols ⇌ Aldehydes + NADH + H+ in the system. alcohol dehydrogenase (EC 1.1.1.1), encoded by adhE.
- ACYL-COA + H2O → CoA + Carboxylates + H+ in the system. acyl-CoA thioesterase;acyl-coA hydrolase (long chain) (EC 3.1.2.20), encoded by BAD_RS02205.
- -Gly- + Reduced-flavodoxins + S-Adenosyl-L-methionine → 5'-deoxyadenosine + FMNH + -Gly(.)- + L-methionine + H+ in the system. pyruvate formate lyase activating enzyme;Pfl-activating enzyme (EC 1.97.1.4), encoded by pflA.
- DNA (CONTAINING 6-O-METHYLGUANINE) + PROT-CYS → DNA-Guanines + Protein-S-methyl-L-cysteine in the system. O6-alkylguanine-DNA-alkyltransferase;O-6-methylguanine-DNA methyltransferase (EC 2.1.1.63), encoded by BAD_RS03370.
- L-serine → ammonium + pyruvate in the system. L-serine dehydratase;L-serine ammonia-lyase;serine deaminase;L-serine deaminase (EC 4.3.1.17), encoded by BAD_RS03460 or ilvA.
- DNA containing an apurinic/apyrimidinic site → 3-terminal-unsaturated-sugars + 5-Phospho-terminated-DNAs + H+ in the system. DNA-AP site lyase (EC 4.2.99.18), encoded by nth.
- 3-Hydroxy-Terminated-DNAs + 5-Phospho-terminated-DNAs + NAD+ → AMP + DNA-N + beta-nicotinamide D-ribonucleotide + H+ in the system. DNA ligase (EC 6.5.1.6, 6.5.1.2), encoded by ligA.
- 4-nitrophenyl phosphate + H2O → 4-nitrophenol + H+ + phosphate in the system. nitrophenyl phosphatase;4-nitrophenyl phosphate phosphatase (EC 3.1.3.41), encoded by phoA.
- Protein-With-N-Terminal-Met + H2O → L-methionine + N-Terminal amino acid in the system. methionine aminopeptidase (EC 3.4.11.18), encoded by map.
- ⇌. melibiose:H+/Na+/Li+ symporter, encoded by BAD_RS06280 or BAD_RS08450.
- Arachidoyl-ACPs + CoA ⇌ Acyl carrier protein + icosanoyl-CoA in the system. arachidoyl-[acp] synthase, encoded by BAD_RS01360.
- ⇌. melibiose:H+/Na+/Li+ symporter, encoded by BAD_RS06280 or BAD_RS08450.
- NADPH + 2 Oxidized-adrenal-ferredoxins → NADP+ + H+ + 2 Reduced-adrenal-ferredoxins in the system. adrenodoxin-NADP+ reductase (EC 1.18.1.6), encoded by BAD_RS00315. PMID 4144106, 235468, 6766943, 3011431, 2924777, 10369776.
- fumonisin B1 + 2 H2O → aminopentol + 2 propane-1,2,3-tricarboxylate + 2 H+ in the system. fumonisin B1 esterase (EC 3.1.1.87), encoded by BAD_RS01620. PMID 19922747.
- Alpha-D-Mannosides + H2O → alpha-D-mannopyranose + Alcohol in the system. alpha mannosidase (EC 3.2.1.24), encoded by BAD_RS06550.
- Beta-D-glucosides + H2O → D-Glucose + Non-Glucosylated-Glucose-Acceptors in the system. beta-glucosidase;beta-D-glucoside glucohydrolase (EC 3.2.1.21), encoded by BAD_RS06310 or BAD_RS06820 or gluB or BAD_RS06330.
- D-Glucose + maltohexaose ⇌ maltopentaose + Maltose in the system. amylomaltase (EC 2.4.1.25), encoded by malQ or malQ.
- D-Glucose + maltopentaose ⇌ Maltose + maltotetraose in the system. amylomaltase (EC 2.4.1.25), encoded by malQ or malQ.
- maltohexaose + Maltose → maltoheptaose + D-Glucose in the system. amylomaltase;maltohexaose 4-alpha-glucanotransferase, encoded by malQ or malQ.
- D-Glucose + Hpr-pi-phospho-L-histidines → D-glucose-6-phosphate + -His- in the system. transport and phosphorylation of D-glucopyranose;transport and phosphorylation of D-glucose;D-glucopyranose PTS permease (EC 2.7.1.199), encoded by BAD_RS01940.
- acetyl-CoA + Maltose → CoA + 6-O-acetyl-alpha-D-glucopyranosyl-(1rarr4)-D-glucose in the system. maltose O-acetyltransferase (EC 2.3.1.79), encoded by BAD_RS05565.
- oligosaccharide with beta-D-xylopyranosyl-(1->4)-beta-D-xylopyranosyl-(1->4)-beta-D-xylopyranose at the reducing end + H2O → beta-D-xylopyranose + oligosaccharide with beta-D-xylopyranosyl-(1->4)-alpha-D-xylopyranose at the reducing end in the system. oligosaccharide reducing-end xylanase (EC 3.2.1.156), encoded by BAD_RS01610.
- Alpha-D-Galactosides + H2O → alpha-D-galactopyranose + Non-Galactosylated-Galactose-Acceptors in the system. alpha-galactosidase (EC 3.2.1.22), encoded by BAD_RS08295.
- 2-deoxy-D-glucose 6-phosphate + H2O → 2-Deoxy-D-glucose + phosphate in the system. 2-deoxyglucose-6-phosphate phosphatase;2-deoxy-D-glucose 6-phosphate phosphatase (EC 3.1.3.68), encoded by phoA.
- ATP + D-lysine + UDP-N-acetyl-alpha-D-muramoyl-L-alanyl-D-glutamate → ADP + UDP-N-acetyl-alpha-D-muramoyl-L-alanyl-gamma-D-glutamyl-Nepsilon-D-lysine + H+ + phosphate in the system. UDP-N-acetylmuramoyl-L-alanyl-D-glutamate--D-lysine ligase (EC 6.3.2.37), encoded by BAD_RS05765.
- UDP-alpha-D-galactose + di-trans,octa-cis-undecaprenyl phosphate ⇌ alpha-D-galactosyl-diphosphoundecaprenol + UMP in the system. undecaprenyl-phosphate galactose phosphotransferase (EC 2.7.8.6), encoded by BAD_RS07340.
- O-phosphoethanolamine + H2O → ethanolamine + phosphate in the system. ethanolamine phosphate phosphatase;phosphoryl-ethanolamine phosphatase (EC 3.1.3.75), encoded by phoA.
- a tRNA uridine55 → a pseudouridine55 in tRNA in the system. tRNA pseudouridine55 synthase (EC 5.4.99.25), encoded by truB.
- 23S-rRNA-uridine1911-1915-1917 → 23S-rRNA-pseudouridine1911-1915-1917 in the system. 23S rRNA pseudouridine1911/1915/1917 synthase (EC 5.4.99.23), encoded by BAD_RS05990.
- 23S-rRNA-uridine2605 → 23S-rRNA-pseudouridine2605 in the system. 23S rRNA pseudouridine2605 synthase (EC 5.4.99.22), encoded by BAD_RS04325.
- ATP + Protein-Tyrosines → ADP + H+ + L-tyrosine-phosphate residue in the system. tyrosine kinase;tyrosine-protein kinase;protein-tyrosine kinase (EC 2.7.10.2, 2.7.12.1, 2.7.10.1), encoded by BAD_RS07190.
- CPD-19186 + PROT-CYS → Protein-S-methyl-L-cysteine + a thymine in DNA in the system. O4-methylthymine-DNA methyltransferase;O-4-methylthymine-DNA methyltransferase (EC 2.1.1.63), encoded by BAD_RS03370.
- (2Z,6E)-farnesyl diphosphate + 9 isopentenyl diphosphate ⇌ omega, mono-trans,deca-cis-dodecaprenyl diphosphate + 9 diphosphate in the system. (2Z,6E)-farnesyl diphosphate mono-trans,poly-cis-dodecaprenyl diphosphate synthase (EC 2.5.1.88), encoded by BAD_RS06110.
- Cytidine-34-tRNAs + S-Adenosyl-L-methionine → 2-O-Methylcytidine-34-tRNAs + S-adenosyl-L-homocysteine + H+ in the system. tRNA (cytidine-2'-O)-ribose methyltransferase (EC 2.1.1.207), encoded by BAD_RS07010.
- N-Substituted-Aminoacyl-tRNA + H2O → N-Substituted-Amino-Acids + H+ + an uncharged tRNA in the system. peptidyl-tRNA hydrolase (EC 3.1.1.29), encoded by pth.
- Guanine37-in-tRNA + S-Adenosyl-L-methionine → S-adenosyl-L-homocysteine + H+ + an N1-methylguanine37 in tRNA in the system. tRNA (guanine37-N1)-methyltransferase;tRNA m1G37 methyltransferase (EC 2.1.1.228), encoded by trmD.
- a tRNA uridine38-40 → a pseudouridine38-40 in tRNA in the system. tRNA pseudouridine38-40 synthase (EC 5.4.99.12), encoded by truA.
- NADPH + H+ + a tRNA containing uridine → NADP+ + a tRNA containing 5,6-dihydrouridine in the system. tRNA-dihydrouridine synthase;tRNA-dihydrouridine16 synthase, encoded by dusB. PMID 11983710.
- Adenine57-Adenine58-tRNAs + 2 S-Adenosyl-L-methionine → 2 S-adenosyl-L-homocysteine + N1-MeAdenine57-MeAdenine58-tRNAs + 2 H+ in the system. tRNA (adenine57-N1/adenine58-N1)-methyltransferase (EC 2.1.1.219), encoded by BAD_RS04015.
- 5-carbo-me-ami-me-ur-34-tRNALeu + S-Adenosyl-L-methionine → 5-CarboxyMeAmMe-2-O-MeU34-tRNALeu + S-adenosyl-L-homocysteine + H+ in the system. tRNA (5-carboxymethylaminomethyluridine)-ribose methyltransferase (EC 2.1.1.207), encoded by BAD_RS07010.
- D-aminoacyl-tRNAs + H2O → D-Amino-Acids + H+ + an uncharged tRNA in the system. D-aminoacyl-tRNA deacylase (EC 3.1.1.96), encoded by dtd.
- ⇌. diffusion of urea, encoded by BAD_RS07770.
- ATP + H2O → ADP + H+ + phosphate in the system. transport of phosphate (EC 7.3.2.1), encoded by pstB or pstC or WP_113736354.1.
- ATP + H2O → ADP + H+ + phosphate in the system. Transport of L-Ala-D-Glu-meso-A2pm, encoded by BAD_RS02555 or BAD_RS02560.
- ATP + H2O → ADP + H+ + phosphate in the system. Na+ ABC efflux transporter (EC 7.2.2.4), encoded by BAD_RS07580.
- ⇌. transport of glycine, encoded by WP_050731473.1.
- Guanine46-in-tRNA + S-Adenosyl-L-methionine → S-adenosyl-L-homocysteine + an N7-methylguanine46 in tRNA in the system. tRNA m7G46 methyltransferase (EC 2.1.1.33), encoded by trmB.
- FORMYL-THF-GLU-N + L-methionyl-tRNA(fMet) → N-formyl-L-methionyl-tRNA(fMet) + H+ + H4PteGlun in the system. 10-formyltetrahydrofolate:L-methionyl-tRNAfMet N-formyltransferase (EC 2.1.2.9), encoded by fmt.
- ATP + H2O → ADP + H+ + phosphate in the system. transport of glutathione, encoded by BAD_RS05635 or BAD_RS05800 or BAD_RS05630 or BAD_RS05795.
- ATP + L-glutamate + a queuosine34 in tRNA → AMP + diphosphate + 2 H+ + a tRNA containing glutamylated queuosine in the system. glutamyl-Q tRNA(Asp) synthetase, encoded by BAD_RS07760.
- →. adenine transporter, encoded by BAD_RS01500.
- 2 a peptidoglycan dimer (meso-diaminopimelate containing) → a peptidoglycan with D,D cross-links (meso-diaminopimelate containing) + D-alanine in the system. murein transpeptidase;peptidoglycan DD transpeptidase (EC 3.4.16.4), encoded by BAD_RS05870. PMID 11555614.
- H+ + H2O + [tRNAArg2]-adenosine34 → ammonium + Hypoxanthine-37-In-tRNA-Alanines in the system. tRNA adenosine34 deaminase, encoded by BAD_RS08300.
- ATP + H2O → ADP + H+ + phosphate in the system. putrescine/spermidine ABC transporter, encoded by BAD_RS01005.
- →. Transport of an aromatic amino acid, encoded by yddG.
- 2 Reduced-2Fe-2S-Ferredoxins + 2 S-Adenosyl-L-methionine + 16S -rRNA adenine → S-adenosyl-L-homocysteine + 5'-deoxyadenosine + L-methionine + 2 Oxidized-2Fe-2S-Ferredoxins + 2-O-methyladenosine1067 in 23S rRNA in the system. tRNA m2A37 methyltransferase, encoded by rlmN.
- 16S-rRNA-adenine1518-adenine1519 + 4 S-Adenosyl-L-methionine → 16S-rRNA-N6-dimethyladenine1518-1519 + 4 S-adenosyl-L-homocysteine + 4 H+ in the system. 16S rRNA m62A1518,m62A1519 dimethyltransferase (EC 2.1.1.182), encoded by rsmA.
- Branched-L-arabinans + H2O → Alpha-1-3-Branched-Arabinans + alpha-L-arabinofuranose in the system. 1,2-alpha-L-arabinofuranosidase (EC 3.2.1.55), encoded by BAD_RS06370.
- Alpha-1-3-Branched-Arabinans + H2O → 1-5-L-Arabinooligosaccharides + alpha-L-arabinofuranose in the system. arabinan (1rarr3)-alpha-L-arabinofuranosidase;1,3-alpha-L-arabinofuranosidase (EC 3.2.1.55), encoded by BAD_RS06370.
- ⇌. diffusion of glycerol, encoded by BAD_RS07770.
- 16S rRNA cytosine + S-Adenosyl-L-methionine → 16S-rRNA-N4-methylcytidine1402 + S-adenosyl-L-homocysteine + H+ in the system. 16S rRNA m4C1402 methyltransferase (EC 2.1.1.199), encoded by rsmH.
- 23S-rRNA-adenine-2503 + 2 Reduced-2Fe-2S-Ferredoxins + 2 S-Adenosyl-L-methionine → 23S-rRNA-2-methyladenine2503 + S-adenosyl-L-homocysteine + 5'-deoxyadenosine + L-methionine + 2 Oxidized-2Fe-2S-Ferredoxins in the system. 23S rRNA m2A2503 methyltransferase (EC 2.1.1.192), encoded by rlmN.
- ATP + H2O → ADP + H+ + phosphate in the system. lanthionine ABC transporter, encoded by BAD_RS02490 or BAD_RS02700 or BAD_RS06700 or BAD_RS03070.
- 16S-rRNA-cytidine1409 + S-Adenosyl-L-methionine → 16S-rRNA-2-O-methylcytidine1409 + S-adenosyl-L-homocysteine + H+ in the system. 16S rRNA (cytidine1409-2'-O)-methyltransferase (EC 2.1.1.227), encoded by WP_038445394.1.
- →. transport of ammonium, encoded by BAD_RS00610.
- →. deoxycholate efflux pump, encoded by BAD_RS07830 or WP_041777549.1.
- 23S-rRNA-guanine-2551 + S-Adenosyl-L-methionine → 2-O-methylguanosine2251 in 23S rRNA + S-adenosyl-L-homocysteine + H+ in the system. 23S rRNA 2'-O-ribose G2251 methyltransferase (EC 2.1.1.185), encoded by rlmB.
- ⇌. chloride:H+ antiporter;chloride:H+ antiporter ClcA, encoded by WP_113736337.1.
- ⇌. Li+:H+ antiporter, encoded by nhaA.
- →. nitroimidazole export, encoded by WP_113736329.1.
- 23S-rRNA-cytidine-1920 + S-Adenosyl-L-methionine → 23S-rRNA-2-O-methylcytidine1920 + S-adenosyl-L-homocysteine + H+ in the system. 23S rRNA (cytidine1920-2'-O)-methyltransferase (EC 2.1.1.226), encoded by WP_038445394.1.
- ⇌. diffusion of arsenite, encoded by BAD_RS07770.
- S-benzyl-L-cysteinylglycine + H2O → S-benzyl-L-cysteine + glycine in the system. S-benzyl-L-cysteinylglycine dipeptidase, encoded by BAD_RS05060.
- S-benzyl-L-cysteine + H2O → ammonium + benzyl thiol + pyruvate in the system. S-benzyl-L-cysteine beta-lyase (EC 4.4.1.13), encoded by BAD_RS06200. PMID 17191898.
- ATP + H2O → ADP + H+ + phosphate in the system. N-acetyl-DL-methionine transport, encoded by ftsE or BAD_RS05325 or BAD_RS05335 or BAD_RS05330.
- S-(4-hydroxy-3-methylbutan-2-yl)-L-cysteine + H2O → ammonium + 2-methyl-3-sulfanylbutan-1-ol + pyruvate in the system. S-(4-hydroxy-3-methylbutan-2-yl)-L-cysteine beta-lyase (EC 4.4.1.13), encoded by BAD_RS06200. PMID 17191898.
- ATP + H2O → ADP + H+ + phosphate in the system. transport of beta-D-galactofuranose, encoded by WP_113736400.1.
- ATP + H2O → ADP + H+ + phosphate in the system. transport of L-valine (EC 7.4.2.2), encoded by BAD_RS00375 or WP_003807334.1 or BAD_RS02375 or BAD_RS02365 or BAD_RS02370 or BAD_RS00370 or WP_107646570.1 or BAD_RS02360.
- S-(6-hydroxy-4-methylhexan-4-yl)-L-cysteinylglycine + H2O → S-(6-hydroxy-4-methylhexan-4-yl)-L-cysteine + glycine in the system. [1-(2-hydroxyethyl)-1-methylbutyl]-S-L-cysteinylglycine dipeptidase, encoded by BAD_RS05060.
- S-(6-hydroxy-4-methylhexan-4-yl)-L-cysteine + H2O → ammonium + 3-methyl-3-sulfanylhexan-1-ol + pyruvate in the system. S-(6-hydroxy-4-methylhexan-4-yl)-L-cysteine beta-lyase (EC 4.4.1.13), encoded by BAD_RS06200. PMID 17191898.
- →. Fe2+ transporter, encoded by feoB.
- ⇌. thymine:H+ symporter, encoded by BAD_RS03305.
- ATP + H2O → ADP + H+ + phosphate in the system. L-phenylalanine transport;transport of L-phenylalanine (EC 7.4.2.2), encoded by BAD_RS00375 or WP_003807334.1 or BAD_RS02375 or BAD_RS02365 or BAD_RS02370 or BAD_RS02355 or BAD_RS00370 or WP_107646570.1 or BAD_RS02360.
- ⇌. Fe2+:H+ symporter, encoded by WP_113736346.1.
- glyoxal + NADH-P-OR-NOP + H+ → glycolaldehyde + NAD(P)+ in the system. glyoxal reductase (EC 1.1.1.91), encoded by BAD_RS06050.
- →. Mn2+ exporter, encoded by BAD_RS07615.
- ATP + H2O → ADP + H+ + phosphate in the system. transport of L-glutamate (EC 7.4.2.1), encoded by WP_011743018.1 or WP_107646594.1.
- ⇌. transport of D-cycloserine, encoded by WP_050731473.1. PMID 4574696, 1097389.
- ⇌. 5-ketogluconate transporter, encoded by BAD_RS01045.
- ⇌. Zn2+:H+ antiporter, encoded by BAD_RS05915.
- ⇌. lactose:H+ symporter LacY, encoded by BAD_RS06085.
- ATP + H2O → ADP + H+ + phosphate in the system. L-cystine ABC transporter, encoded by BAD_RS02490 or BAD_RS02700 or BAD_RS06700 or BAD_RS03070.
- ATP + H2O → ADP + H+ + phosphate in the system. Transport of a dipeptide, encoded by BAD_RS02545 or BAD_RS05640 or BAD_RS05805.
- ATP + H2O → ADP + H+ + phosphate in the system. transport of L-aspartate (EC 7.4.2.1), encoded by WP_011743018.1 or WP_107646594.1.
- ⇌. transport of D-serine, encoded by WP_050731473.1. PMID 4574696, 1097389.
- ⇌. diffusion of glyceraldehyde, encoded by BAD_RS07770.
- ⇌. methyl-alpha-D-galactpyranoside transport, encoded by BAD_RS06280 or BAD_RS08450.
- ⇌. xanthine:H+ symporter XanQ;xanthine:H+ symporter XanP, encoded by BAD_RS03305 or WP_034524438.1 or WP_041777506.1.
- ATP + H2O → ADP + H+ + phosphate in the system. putrescine/spermidine ABC transporter;transport of putresince, encoded by BAD_RS01005.
- ⇌. serine/threonine:Na+ symporter, encoded by sstT.
- ⇌. uracil:H+ symporter;uracil:H+ symporter UraA, encoded by BAD_RS03305.
- ATP + H2O → ADP + H+ + phosphate in the system. nickel ABC transporter, encoded by BAD_RS02540 or BAD_RS02550 or BAD_RS03935.
- ATP + H2O → ADP + H+ + phosphate in the system. Cu+ exporting P-type ATPase, encoded by BAD_RS00300 or BAD_RS06905.
- ⇌. L-phenylalanine:H+ symporter;phenylalanine:H+ symporter PheP, encoded by BAD_RS00445.
- ATP + H2O → ADP + H+ + phosphate in the system. methionine transport, encoded by ftsE or BAD_RS05325 or BAD_RS05335 or BAD_RS05330.
- ATP + H2O → ADP + H+ + phosphate in the system. cefoperazone ABC exporter (EC 7.6.2.2), encoded by BAD_RS05540.
- alpha-D-Man-(1rarr2)-alpha-D-Man-(1rarr2)-alpha-D-Man-(1rarr3)-[alpha-D-Man-(1rarr2)-alpha-D-Man-(1rarr3)-[alpha-D-Man-(1rarr2)-alpha-D-Man-(1rarr6)]-alpha-D-Man-(1rarr6)]-beta-D-Man-(1rarr4)-beta-D-GlcNAc-(1rarr4)-alpha-D-glucosaminylamine + 8 H2O → 8 alpha-D-mannopyranose + beta-1,4-D-mannopyranosyl-beta-1,4-N-acetyl-D-glucosaminyl-beta-1,4-N-acetyl-D-glucosaminylamine in the system. alpha mannosidase (EC 3.2.1.24), encoded by BAD_RS06550.
- ⇌. Na+:H+ antiporter;Na+ : H+ antiporter, encoded by nhaA.
- ⇌. urate:H+ symporter, encoded by WP_041777506.1.
- ATP + H2O → ADP + H+ + phosphate in the system. L-methionine S-oxide transport, encoded by ftsE or BAD_RS05325 or BAD_RS05335 or BAD_RS05330.
- ⇌. L-arabinose exporter, encoded by BAD_RS01990.
- →. nalidixate efflux pump, encoded by BAD_RS07830 or WP_041777549.1.
- ATP + H2O → ADP + H+ + phosphate in the system. D-cystine ABC transporter, encoded by BAD_RS02490 or BAD_RS02700 or BAD_RS06700 or BAD_RS03070.
- ⇌. L-idonate transporter, encoded by BAD_RS01045.
- salicin + Hpr-pi-phospho-L-histidines → salicin 6-phosphate + -His- in the system. transport and phosphorylation of salicin;transport of salicin (EC 2.7.1.199), encoded by BAD_RS01940.
- ATP + H2O → ADP + H+ + phosphate in the system. homocystine ABC transporter, encoded by BAD_RS02490 or BAD_RS02700 or BAD_RS06700 or BAD_RS03070.
- ATP + H2O → ADP + H+ + phosphate in the system. djenkolate ABC transporter, encoded by BAD_RS02490 or BAD_RS02700 or BAD_RS06700 or BAD_RS03070.
- ATP + H2O → ADP + H+ + phosphate in the system. transport of glycerol-3-phosphate, encoded by BAD_RS08375 or BAD_RS06825 or BAD_RS06830 or BAD_RS00815 or WP_113736338.1.
- ⇌. tryptophan:H+ symporter;L-tryptophan:H+ symporter;tryptophan:H+ symporter TnaB, encoded by BAD_RS00445.
- ⇌. melibionate:H+ symporter, encoded by BAD_RS06280 or BAD_RS08450 or BAD_RS06085.
- ⇌. transport of beta-alanine, encoded by WP_050731473.1. PMID 4574696, 1097389.
- ⇌. putrescine:H+ symporter;putrescine:H+ symporter PlaP;putrescine:H+ symporter PuuP, encoded by BAD_RS02625.
- ⇌. K+ transporter Kup;K+ transporter TrkH;K+ transporter TrkG, encoded by BAD_RS07995.
- ⇌. diffusion of glycine, encoded by BAD_RS07770.
- ⇌. methyl-alpha-D-galactpyranoside transport, encoded by BAD_RS06280 or BAD_RS08450.
- ⇌. transport of D-alanine, encoded by WP_050731473.1.
- ⇌. transport of D-galactose, encoded by BAD_RS08050.
- ATP + H2O → ADP + H+ + phosphate in the system. calmodulin-stimulated calcium-ATPase;plastid envelope ATPase;calcium-transporting ATPase;plasma membrane calcium-transporting ATPase;plasma membrane Ca2+-ATPase, encoded by BAD_RS08320.
- ⇌. proline:Na+ symporter, encoded by WP_041777186.1.
- ⇌. high-affinity gluconate transporter;D-gluconate transporter;D-gluconate transprter, encoded by BAD_RS01045.
- ⇌. melibiose:H+ symporter;melibiose:H+/Na+/Li+ symporter, encoded by BAD_RS06280 or BAD_RS08450 or BAD_RS06085.
- cholesterol + UDP-alpha-D-glucose → cholesteryl-alpha-D-glucoside + H+ + UDP in the system. cholesterol alpha-glucosyltransferase, encoded by BAD_RS02805. PMID 17324374.
- ATP + H2O → ADP + H+ + phosphate in the system. transport of a glycerophosphodiester, encoded by BAD_RS08375 or BAD_RS06825 or BAD_RS06830 or BAD_RS00815 or WP_113736338.1.
- →. CCCP efflux pump, encoded by BAD_RS07830 or WP_041777549.1.
- ATP + H2O → ADP + H+ + phosphate in the system. diaminopimelate ABC transporter, encoded by BAD_RS02490 or BAD_RS02700 or BAD_RS06700 or BAD_RS03070.
- N-acetyl-alpha-D-glucosaminyldiphospho-ditrans,octacis-undecaprenol + UDP-alpha-D-galactose → alpha-D-galactosyl-(1rarr3)-N-acetyl-alpha-D-glucosaminyl-diphospho-ditrans,octacis-undecaprenol + H+ + UDP in the system. UDP-Gal:alpha-D-GlcNAc-diphosphoundecaprenol alpha-1,3-galactosyltransferase (EC 2.4.1.343), encoded by WP_113736345.1.
- ATP + H2O → ADP + H+ + phosphate in the system. transport of alpha-D-galactofuranose, encoded by WP_113736400.1.
- ATP + H2O → ADP + H+ + phosphate in the system. transport of L-leucine;L-leucine transport (EC 7.4.2.2), encoded by BAD_RS00375 or WP_003807334.1 or BAD_RS02375 or BAD_RS02365 or BAD_RS02370 or BAD_RS02355 or BAD_RS00370 or WP_107646570.1 or BAD_RS02360.
- ATP + H2O → ADP + H+ + phosphate in the system. transport of L-isoleucine (EC 7.4.2.2), encoded by BAD_RS00375 or WP_003807334.1 or BAD_RS02375 or BAD_RS02365 or BAD_RS02370 or BAD_RS00370 or WP_107646570.1 or BAD_RS02360.
- Reduced-flavodoxins + Ribonuc-tri-P-reductases-inactive + S-Adenosyl-L-methionine → 5'-deoxyadenosine + FMNH + L-methionine + H+ + Ribonuc-tri-P-reductases-active in the system. ribonucleoside triphosphate reductase activase, encoded by nrdG.
- ATP + H2O → ADP + H+ + phosphate in the system. methionine transport, encoded by ftsE or BAD_RS05325 or BAD_RS05335 or BAD_RS05330.
- ⇌. L-tyrosine:H+ symporter, encoded by BAD_RS00445.
- ⇌. shikimate:H+ symporter, encoded by BAD_RS00425.
- ⇌. Mn2+:H+ symporter, encoded by WP_113736346.1.
- →. propionate transporter, encoded by WP_041777186.1.
- →. S-methyl-L-methionine transporter, encoded by BAD_RS07485.
- ATP + H2O → ADP + H+ + phosphate in the system. transport of L-glutamine (EC 7.4.2.1), encoded by BAD_RS02690 or BAD_RS03075 or BAD_RS02505.
- ⇌. transport of L-alanine, encoded by WP_050731473.1. PMID 15221223.
- D-Glucosamine phosphate + H2O → GLUM + phosphate in the system. glucosamine 6-phosphate phosphatase, encoded by phoA.
- lactulose + H2O → D-Fructose + beta-D-galactopyranose in the system. lactulose galactohydrolase, encoded by bgaC or BAD_RS08455.
- alpha-D-mannose 1-phosphate + H2O → MANNOSE + phosphate in the system. mannose 1-phosphate phosphatase, encoded by phoA.
- D-mannose-6-P + H2O → MANNOSE + phosphate in the system. mannose 6-phosphate phosphatase, encoded by phoA.
- (1S,2R)-1-C-(indol-3-yl)glycerol 3-phosphate + L-serine → D-glyceraldehyde 3-phosphate + L-tryptophan + H2O in the system. tryptophan synthase (EC 4.2.1.20), encoded by trpA.
- D-glyceraldehyde 3-phosphate + H2O → D-glyceraldehyde + phosphate in the system. D-glyceraldehyde 3-phosphate phosphatase, encoded by phoA.
- triphosphate + H2O → diphosphate + phosphate in the system. inorganic triphosphatase;triphosphate phosphatase (EC 3.6.1.25), encoded by BAD_RS07610 or phoA.
- 1-O-phosphonato-D-glucopyranose + H2O → D-Glucose + phosphate in the system. glucose 1-phosphate phosphatase, encoded by phoA.
- 2-phospho-D-glycerate + H2O → (R)-glycerate + phosphate in the system. phosphoglycerate phosphatase (EC 3.1.3.20), encoded by phoA.
- phosphoenolpyruvate + H2O → pyruvate + phosphate in the system. phosphoenolpyruvate phosphatase (EC 3.1.3.60), encoded by phoA.
- Nomega-phosphocreatine + H2O → creatine + phosphate in the system. creatine phosphate phosphoamidase (EC 3.9.1.1), encoded by phoA.
- Peptidylproline (omega=180) ⇌ Peptidylproline (omega=0) in the system. peptidyl-prolyl cis-trans isomerase;Peptidyl-prolyl cis-trans isomerase B (EC 5.2.1.8), encoded by BAD_RS05345.
- A(H2) + L-selenocysteine → an oxidized electron carrier + L-alanine + 2 H+ + selenide in the system. selenocysteine lyase (EC 4.4.1.16), encoded by BAD_RS03800.
- ETR-Quinones + NADH-P-OR-NOP + H+ → ETR-Quinols + NAD(P)+ in the system. quinone oxidoreductase;quinone reductase;NAD(P)H:quinone oxidoreductase;NAD(P)H dehydrogenase (quinone) (EC 1.6.5.2), encoded by BAD_RS03390.
- (S)-2-hydroxyglutarate + NAD+ ⇌ 2-oxoglutarate + NADH + H+ in the system. 2-oxoglutarate reductase ((S)-2-hydroxyglutarate-forming) (EC 1.1.1.399), encoded by serA.
- Glutamine-synthetase-adenylyl-Tyr + phosphate → ADP + GLYCOGENIN in the system. glutamine synthetase deadenylase (EC 2.7.7.89), encoded by BAD_RS04040.
- ATP + GLYCOGENIN → Glutamine-synthetase-adenylyl-Tyr + diphosphate in the system. glutamine synthetase adenylyltransferase (EC 2.7.7.42), encoded by BAD_RS04040.
- 2-methylthio-N-dimethylallyladenosine37 in tRNA + A(H2) + 2 S-Adenosyl-L-methionine + S-sulfanyl-[sulfur acceptor] → S-adenosyl-L-homocysteine + an oxidized electron carrier + 5'-deoxyadenosine + 2-methylsulfanyl-N6-dimethylallyladenosine37 in tRNA + L-methionine + 2 H+ + Unsulfurated-Sulfur-Acceptors in the system. isopentenyl-adenosine tRNA methylthiolase (EC 2.8.4.3), encoded by WP_107646631.1.
- L-cysteine + Unsulfurated-Sulfur-Acceptors → L-alanine + S-sulfanyl-[sulfur acceptor] in the system. cysteine desulfurtrase;cysteine desulfurase;L-cysteine desulfurase (EC 2.8.1.7), encoded by BAD_RS03800.